Thiamine metabolism in Pasteurella multocida
Subsystem of 747.973 (emmamglass/Bacterial_Pathogens_GENRE_Database), a genome-scale metabolic model of Pasteurella multocida. It holds 9 reactions and 10 genes.
The model file names no subsystems; reactions are grouped by the subsystem or pathway that their identifiers have in BiGG, VMH, KEGG or MetaCyc, so a group may be only a fragment of its pathway.
Identifiers like cbc:CbuK_1488 are KEGG genes, often of other species, which seem to stand in for this genome's matching genes.

1. Thiamin Hydrolase, EC 3.5.99.2
   Toxopyrimidine + 4-Methyl-5--2-hydroxyethyl-thiazole => Thiamin + H2O  (cytosol)
   Genes: pdag:4362423_01616

2. Hydroxyethylthiazole Kinase, EC 2.7.1.50
   ATP + 4-Methyl-5--2-hydroxyethyl-thiazole <=> ADP + H+ + 4-Methyl-5--2-phosphoethyl-thiazole  (cytosol)
   Genes: pdag:4362423_01618

3. Tmp-Ppase, EC 2.5.1.3
   4-Methyl-5--2-phosphoethyl-thiazole + 4-Amino-2-methyl-5-diphosphomethylpyrimidine + H+ <=> PPi + Thiamine phosphate  (cytosol)
   Genes: pdag:4362423_01620

4. ATP:thiamin-phosphate phosphotransferase, EC 2.7.4.16
   Thiamine phosphate + ATP => ADP + TPP  (cytosol)
   Genes: cbc:CbuK_1488 or pdag:4362423_00633

5. Thiamin Diphosphate Phosphohydrolase, EC 3.6.1.15
   H2O + TPP <=> Phosphate + H+ + Thiamine phosphate  (cytosol)
   Genes: pdag:4362423_00567 or psuu:Psuf_007680

6. Rxnqt-4191.D, EC 3.1.3.-, 3.1.3.100, 3.1.3.2
   H2O + Thiamine phosphate => Phosphate + H+ + Thiamin  (cytosol)
   Genes: llm:llmg_1854 or pdag:4362423_00567 or psuu:Psuf_007680

7. Hydroxymethylpyrimidine Kinase (Phosphorylating), EC 2.7.1.49
   ATP + Toxopyrimidine <=> ADP + H+ + 4-Amino-5-phosphomethyl-2-methylpyrimidine  (cytosol)
   Genes: pdag:4362423_01619

8. Hydroxymethylpyrimidine Phosphokinase, EC 2.7.4.7
   4-Amino-5-phosphomethyl-2-methylpyrimidine + ATP <=> ADP + 4-Amino-2-methyl-5-diphosphomethylpyrimidine  (cytosol)
   Genes: pdag:4362423_01619

9. 1-Deoxy-D-Xylulose-5-Phosphate Synthase, EC 2.2.1.7
   Pyruvate + H+ + Glyceraldehyde3-phosphate => CO2 + 1-deoxy-D-xylulose5-phosphate  (cytosol)
   Genes: pdag:4362423_00838